Bacillus_subtilis_subsp__subtilis_str__168_SEED_model (cdanielmachado/carveme_paper): Amino sugar and nucleotide sugar metabolism
Organism: Bacillus subtilis
17 reactions and 18 genes.
The model file names no subsystems; reactions are grouped by the subsystem or pathway that their identifiers have in BiGG, VMH, KEGG or MetaCyc, so a group may be only a fragment of its pathway.

1. CDPglucose 4,6-hydro-lyase (rxn01750_c0), EC 4.2.1.45
   CDP-glucose => H2O + CDP-4-dehydro-6-deoxy-D-glucose  (cytosol_0)
   Genes: spmG [BSU07280] or hutU [BSU39360]

2. ATP:L-arabinose 1-phosphotransferase (rxn01287_c0), EC 2.7.1.46
   ATP + L-Arabinose <=> ADP + H+ + beta-L-Arabinose 1-phosphate  (cytosol_0)
   Genes: rhaB [BSU31200]

3. CDP-3,6-dideoxy-D-glucose 2-epimerase (rxn02975_c0), EC 5.1.3.10
   CDPparatose <=> CDPtyvelose  (cytosol_0)
   Genes: mnaA [BSU35660]

4. N-Acetyl-D-glucosamine 1-phosphate 1,6-phosphomutase (rxn01505_c0), EC 5.4.2.3
   N-Acetyl-D-glucosamine 6-phosphate <=> N-Acetyl-D-glucosamine1-phosphate  (cytosol_0)
   Genes: deoB [BSU23500]

5. UTP:N-acetyl-alpha-D-glucosamine-1-phosphate uridylyltransferase (rxn00293_c0), EC 2.7.7.23
   UTP + N-Acetyl-D-glucosamine1-phosphate <=> PPi + UDP-N-acetylglucosamine  (cytosol_0)
   Genes: (glmU [BSU00500] and glmU [BSU00500]) or glgC [BSU30970]

6. UDP-N-acetyl-D-glucosamine 2-epimerase (rxn00292_c0), EC 3.2.1.183, 5.1.3.14
   H2O + UDP-N-acetylglucosamine => UDP + N-Acetyl-D-mannosamine  (cytosol_0)
   Genes: mnaA [BSU35660]

7. UDP-N-acetyl-D-glucosamine 4-epimerase (rxn00295_c0), EC 5.1.3.2, 5.1.3.7
   UDP-N-acetylglucosamine <=> UDP-N-acetyl-D-galactosamine  (cytosol_0)
   Genes: galE [BSU38860]

8. UDP-N-acetyl-D-glucosamine 2-epimerase (rxn00297_c0), EC 5.1.3.14
   UDP-N-acetylglucosamine <=> UDP-N-acetyl-D-mannosamine  (cytosol_0)
   Genes: mnaA [BSU35660]

9. Phosphoenolpyruvate UDP N acetyl D glucosamine 1 carboxyvinyl transferase (rxn00461_c0), EC 2.5.1.7
   UDP-N-acetylglucosamine + Phosphoenolpyruvate <=> Phosphate + UDP-N-acetylglucosamine enolpyruvate  (cytosol_0)
   Genes: murAB [BSU37100] or murAA [BSU36760]

10. UDP-N-acetylmuramate:NADP+ oxidoreductase (rxn02285_c0), EC 1.1.1.158, 1.3.1.98
   NADP + UDP-MurNAc <=> NADPH + H+ + UDP-N-acetylglucosamine enolpyruvate  (cytosol_0)
   Genes: murB [BSU15230]

11. N-Acetyl-D-glucosamine-6-phosphate amidohydrolase (rxn01484_c0), EC 3.5.1.25
   H2O + N-Acetyl-D-glucosamine 6-phosphate <=> Acetate + D-Glucosamine phosphate  (cytosol_0)
   Genes: nagA [BSU35010]

12. D glucosamine 6 phosphate aminohydrolase ketol isomerizing (rxn00552_c0), EC 3.5.99.6
   H2O + D-Glucosamine phosphate => NH3 + D-fructose-6-phosphate  (cytosol_0)
   Genes: gamA [BSU02360] or nagBA [BSU35020]

13. D-Glucosamine 1-phosphate 1,6-phosphomutase (rxn01485_c0), EC 5.4.2.10
   D-Glucosamine1-phosphate <=> D-Glucosamine phosphate  (cytosol_0)
   Genes: glmM [BSU01770]

14. UDP glucose 4 6 hydro lyase UDP 4 dehydro 6 deoxy D glucose forming (rxn00215_c0), EC 4.2.1.76
   UDP-glucose <=> H2O + UDP-4-oxo-6-deoxy-D-glucose  (cytosol_0)
   Genes: uxuA [BSU12340]

15. chitobiose N acetylglucosaminohydrolase (rxn00016_c0), EC 3.2.1.52
   H2O + Chitobiose => 2 N-Acetyl-D-glucosamine  (cytosol_0)
   Genes: nagZ [BSU01660]

16. Acetyl-CoA:D-glucosamine-1-phosphate N-acetyltransferase (rxn03638_c0), EC 2.3.1.157
   Acetyl-CoA + D-Glucosamine1-phosphate => CoA + H+ + N-Acetyl-D-glucosamine1-phosphate  (cytosol_0)
   Genes: glmU [BSU00500] and glmU [BSU00500]

17. UDP-N-acetyl-D-glucosaminuronate 4-epimerase (rxn14342_c0), EC 5.1.3.-
   UDP-N-acetyl-D-glucosaminouronate <=> UDP-N-acetyl-D-galactosaminuronic acid  (cytosol_0)
   Genes: ytcB [BSU30870]

Genes: spmG, hutU, rhaB, mnaA, galE, deoB, nagA, gamA, nagBA, uxuA, murB, murAB, murAA, nagZ, glmU, glmM, ytcB, glgC